Organism: Homo sapiens
Category: Metabolic

Summary:
A triglyceride (TG, triacylglycerol, TAG, or triacylglyceride) is an ester derived from glycerol and three fatty acids. Triglycerides are the main constituents of body fat in humans and other animals, as well as vegetable fat. They are also present in the blood to enable the bidirectional transference of adipose fat and blood glucose from the liver, and are a major component of human skin oils. (Wikipedia) De novo biosynthesis of triglycerides is also known as the phosphatidic acid pathway, and it is mainly associated with the liver and adipose tissue. All membrane-localized enzymes are coloured dark green in the image. First, dihydroxyacetone phosphate (or glycerone phosphate) from glycolysis is used by the cytosolic enzyme glycerol-3-phosphate dehydrogenase [NAD(+)] to synthesize sn-glycerol 3-phosphate. Second, the mitochondrial outer membrane enzyme glycerol-3-phosphate acyltransferase esterifies an acyl-group to the sn-1 position of sn-glycerol 3-phosphate to form 1-acyl-sn-glycerol 3-phosphate (lysophosphatidic acid or LPA). The next three steps are localized to the endoplasmic reticulum membrane. The enzyme 1-acyl-sn-glycerol-3-phosphate acyltransferase converts LPA into phosphatidic acid (1,2-diacyl-sn-glycerol 3-phosphate) by esterifying an acyl-group to the sn-2 position of the glycerol backbone. Next, magnesium-dependent phosphatidate phosphatase catalyzes the conversion of phosphatidic acid into diacylglycerol. Last, the enzyme diacylglycerol O-acyltransferase synthesizes triacylglycerol from diacylglycerol and a fatty acyl-CoA.

Steps:
1. NADH + Dihydroxyacetone phosphate + Hydrogen Ion => NAD + Glycerol 3-phosphate; catalyst: Glycerol-3-phosphate dehydrogenase [NAD(+)], cytoplasmic (GPD1)
2. Glycerol 3-phosphate + Adrenoyl-CoA => Coenzyme A + LPA(22:4(7Z,10Z,13Z,16Z)/0:0); catalyst: Glycerol-3-phosphate acyltransferase 1, mitochondrial (GPAM)
3. LPA(22:4(7Z,10Z,13Z,16Z)/0:0) + Erucoyl-CoA => Coenzyme A + PA(22:4(7Z,10Z,13Z,16Z)/22:1(13Z)); catalyst: 1-acyl-sn-glycerol-3-phosphate acyltransferase alpha (AGPAT1)
4. Water + PA(22:4(7Z,10Z,13Z,16Z)/22:1(13Z)) => DG(22:4(7Z,10Z,13Z,16Z)/22:1(13Z)/0:0) + Phosphate; catalyst: Phosphatidate phosphatase LPIN1 (LPIN1)
5. DG(22:4(7Z,10Z,13Z,16Z)/22:1(13Z)/0:0) + Adrenoyl-CoA => TG(22:4(7Z,10Z,13Z,16Z)/22:1(13Z)/22:4(7Z,10Z,13Z,16Z)) + Coenzyme A; catalyst: Diacylglycerol O-acyltransferase 1 (DGAT1)

Linked pathways:
Glycolysis via Dihydroxyacetone phosphate

Proteins:
Glycerol-3-phosphate acyltransferase 1, mitochondrial (GPAM, Q9HCL2); Glycerol-3-phosphate dehydrogenase [NAD(+)], cytoplasmic (GPD1, P21695); 1-acyl-sn-glycerol-3-phosphate acyltransferase alpha (AGPAT1, Q99943); Diacylglycerol O-acyltransferase 1 (DGAT1, O75907); Phosphatidate phosphatase LPIN1 (LPIN1, Q14693)

Metabolites:
Adrenoyl-CoA; Coenzyme A; DG(22:4(7Z,10Z,13Z,16Z)/22:1(13Z)/0:0); Dihydroxyacetone phosphate; Erucoyl-CoA; Glycerol 3-phosphate; Hydrogen Ion; LPA(22:4(7Z,10Z,13Z,16Z)/0:0); NAD; NADH; PA(22:4(7Z,10Z,13Z,16Z)/22:1(13Z)); Phosphate; TG(22:4(7Z,10Z,13Z,16Z)/22:1(13Z)/22:4(7Z,10Z,13Z,16Z)); Water

References:
PMID 18238778, PMID 21873652, PMID 16214399, PMID 8944226, PMID 24549054, PMID 7772607, PMID 14702039, PMID 17974005

Pathway: De Novo Triacylglycerol Biosynthesis TG(22:4(7Z,10Z,13Z,16Z)/22:1(13Z)/22:4(7Z,10Z,13Z,16Z)) (SMP0025323, PW026198)